C_beijerinckii_13821 (DriesClose/Validation-PaRMMoSaHN): tetrapyrrole biosynthesis II (from glycine)
Organism: an organism or community that the file does not name
3 reactions and 3 genes.

- 2 5-Aminolevulinate => 2 H2O + H+ + Porphobilinogen in the cytosol. 5-aminolevulinate hydro-lyase (adding 5-aminolevulinate and cyclizing; porphobilinogen-forming) (EC 4.2.1.24), encoded by EGBHEG_20135. KEGG R00036; MetaNetX MNXR103095.
- H2O + 4 Porphobilinogen => 4 NH3 + Hydroxymethylbilane in the cytosol. porphobilinogen:(4-[2-carboxyethyl]-3-[carboxymethyl]pyrrol-2-yl)methyltransferase (hydrolysing) (EC 2.5.1.61, 4.3.1.8), encoded by EGBHEG_20120. KEGG R00084; MetaNetX MNXR100658.
- Hydroxymethylbilane <=> H2O + UroporphyrinogenIII in the cytosol. Hydroxymethylbilane hydro-lyase(cyclizing) (EC 4.2.1.75), encoded by EGBHEG_20125. KEGG R03165; MetaNetX MNXR105139.

Genes: EGBHEG_20135, EGBHEG_20120, EGBHEG_20125